One subsystem of SRR9274939.asm1 (Gibbons-Lab/2021_microbiome_course_data), a genome-scale metabolic model of an organism or community that the file does not name: 20 reactions and 16 genes.
The model file names no subsystems; reactions are grouped by the subsystem or pathway that their identifiers have in BiGG, VMH, KEGG or MetaCyc, so a group may be only a fragment of its pathway.

1. 3-hydroxyisobutyryl-CoA hydrolase, EC 3.1.2.4
   (S)-3-Hydroxyisobutyryl-CoA + H2O → 3-Hydroxy-2-methylpropanoate + CoA + H+  (cytosol)

2. Acyl CoA dehydrogenase  isobutyryl CoA, EC 1.3.99.2
   2 Isobutyryl-CoA + O2 → 2 2-Methylprop-2-enoyl-CoA + 2 H2O  (cytosol)

3. Dihydroxy-acid dehydratase (2,3-dihydroxy-3-methylbutanoate), EC 4.2.1.9
   (R)-2,3-Dihydroxy-3-methylbutanoate → 3-Methyl-2-oxobutanoate + H2O  (cytosol)
   Genes: k141_26_76

4. 2-isopropylmalate synthase, EC 2.3.3.13
   3-Methyl-2-oxobutanoate + Acetyl-CoA + H2O → 3-Carboxy-3-hydroxy-4-methylpentanoate + CoA + H+  (cytosol)
   Genes: k141_2_19

5. 2-isopropylmalate hydratase, EC 4.2.1.33
   2-Isopropylmaleate + H2O ⇌ 3-Carboxy-3-hydroxy-4-methylpentanoate  (cytosol)
   Genes: k141_10_17 or k141_10_18 or (k141_10_17 and k141_10_18)

6. Valine transaminase, EC 2.6.1.42, 2.6.1.6
   2-Oxoglutarate + L-Valine ⇌ 3-Methyl-2-oxobutanoate + L-Glutamate  (cytosol)
   Genes: k141_38_88

7. Valine-pyruvate aminotransferase, EC 2.6.1.66
   3-Methyl-2-oxobutanoate + L-Alanine ⇌ Pyruvate + L-Valine  (cytosol)
   Genes: k141_26_15 or k141_45_12

8. 2-aceto-2-hydroxybutanoate synthase, EC 2.2.1.6
   2-Oxobutanoate + H+ + Pyruvate → (S)-2-Aceto-2-hydroxybutanoate + CO2  (cytosol)
   Genes: k141_65_11 or k141_65_12 or (k141_65_11 and k141_65_12)

9. Ketol-acid reductoisomerase (2-Acetolactate), EC 1.1.1.86
   (S)-2-Aceto-2-hydroxybutanoate + H+ + NADPH ⇌ (R)-2,3-Dihydroxy-3-methylpentanoate + NADP+  (cytosol)
   Genes: k141_2_58 or k141_2_59

10. Dihydroxy-acid dehydratase (2,3-dihydroxy-3-methylpentanoate), EC 4.2.1.9
   (R)-2,3-Dihydroxy-3-methylpentanoate → (S)-3-Methyl-2-oxopentanoate + H2O  (cytosol)
   Genes: k141_26_76

11. Isoleucine transaminase, EC 2.6.1.42
   2-Oxoglutarate + L-Isoleucine ⇌ (S)-3-Methyl-2-oxopentanoate + L-Glutamate  (cytosol)
   Genes: k141_38_88

12. Leucine transaminase, EC 2.6.1.42, 2.6.1.6, 2.6.1.67
   2-Oxoglutarate + L-Leucine ⇌ 4-Methyl-2-oxopentanoate + L-Glutamate  (cytosol)
   Genes: k141_38_88

13. Acetolactate synthase, EC 2.2.1.6
   H+ + 2 Pyruvate → (S)-2-Acetolactate + CO2  (cytosol)
   Genes: k141_65_11 or k141_65_12 or (k141_65_11 and k141_65_12)

14. Ketol-acid reductoisomerase (2,3-dihydroxy-3-methylbutanoate), EC 1.1.1.383, 1.1.1.86
   (R)-2,3-Dihydroxy-3-methylbutanoate + NADP+ ⇌ (S)-2-Acetolactate + H+ + NADPH  (cytosol)
   Genes: k141_2_58 or k141_2_59

15. IBHH
   2 methylbutyraldehyde + NADH ⇌ H+ + Isobutanol + NAD+  (cytosol)
   Genes: k141_27_150 or k141_27_59

16. 3-isopropylmalate dehydrogenase, EC 1.1.1.85
   3-Carboxy-2-hydroxy-4-methylpentanoate + NAD+ → 3-Carboxy-4-methyl-2-oxopentanoate + H+ + NADH  (cytosol)
   Genes: k141_6_14

17. 2-Oxo-4-methyl-3-carboxypentanoate decarboxylation, EC 1.1.1.85
   3-Carboxy-4-methyl-2-oxopentanoate + H+ → 4-Methyl-2-oxopentanoate + CO2  (cytosol)
   Genes: k141_6_14 (can also be spontaneous)

18. 3-isopropylmalate dehydratase, EC 4.2.1.33
   3-Carboxy-2-hydroxy-4-methylpentanoate ⇌ 2-Isopropylmaleate + H2O  (cytosol)
   Genes: k141_10_17 or k141_10_18 or (k141_10_17 and k141_10_18)

19. L-threonine deaminase, EC 4.3.1.19
   L-Threonine → 2-Oxobutanoate + Ammonium  (cytosol)
   Genes: k141_14_2 or k141_45_139 or k141_65_11 or k141_65_12

20. Isoleucine biosynthesi step i
   2-Oxobutanoate + Hydroxy ethyl Thiamin diphosphate → (S)-2-Aceto-2-hydroxybutanoate + Thiamine diphosphate  (cytosol)
   Genes: k141_65_11 or (k141_65_11 and k141_65_12)

Genes: k141_65_11, k141_65_12, k141_26_76, k141_27_150, k141_27_59, k141_38_88, k141_6_14, k141_10_17, k141_10_18, k141_2_19, k141_2_58, k141_2_59, k141_14_2, k141_45_139, k141_26_15, k141_45_12

Subsystem: Valine, leucine, and isoleucine metabolism